AGORA2 Lactobacillus ruminis ATCC 27782: Lipopolysaccharide biosynthesis
Organism: Lactobacillus ruminis ATCC 27782
3 reactions and 3 genes.
Reactions are grouped by the subsystem they have in other AGORA2 strains.

reaction | equation | compartment | EC | gene rule | PMID
GLCTR3: glucosyltransferase III (LPS core synthesis) | glucosyl-galactosyl-glucosyl-inner core oligosaccharide lipid A + UDPglucose -> glucosyl-glucosyl-galactosyl-glucosyl-inner core oligosaccharide lipid A + H+ + UDP | cytoplasm | 2.4.1.- | LRC_RS01065 | -
KDOCT2: 3-deoxy-manno-octulosonate cytidylyltransferase | CTP + 3-Deoxy-D-manno-2-octulosonate -> CMP-3-deoxy-D-manno-octulosonate + Diphosphate | cytoplasm | 2.7.7.38 | LRC_RS04625 or LRC_RS04625 [WP_014073354.1] | -
TDPDRRr: dTDP-4-dehydrorhamnose reductase, reversible | dTDP-4-dehydro-6-deoxy-L-mannose(2-) + H+ + NADPH <-> dTDP-L-rhamnose + NADP+ | cytoplasm | 1.1.1.133 | rfbD [LRC_RS00590] or rfbD [LRC_RS00590] | -

Genes: LRC_RS01065, LRC_RS04625, rfbD